One subsystem of SRR9275086.asm1 (Gibbons-Lab/2021_microbiome_course_data), a genome-scale metabolic model of an organism or community that the file does not name: 11 reactions and 15 genes.
The model file names no subsystems; reactions are grouped by the subsystem or pathway that their identifiers have in BiGG, VMH, KEGG or MetaCyc, so a group may be only a fragment of its pathway.

reaction | equation | compartment | EC | gene rule | PMID
(S)-alpha-hydroxyglutarate dehydrogenase | (S)-2-Hydroxyglutarate + NAD+ <-> 2-Oxoglutarate + H+ + NADH | cytosol | 1.1.1.272, 1.1.1.399 | k141_28_187 | -
Glycerate kinase | ATP + (R)-Glycerate -> D-Glycerate 2-phosphate + ADP + H+ | cytosol | 2.7.1.165, 2.7.1.31 | k141_4_30 | -
Homoserine dehydrogenase  NADH   irreversible | L-Aspartate 4-semialdehyde + H+ + NADH -> L-Homoserine + NAD+ | cytosol | 1.1.1.3 | k141_11_136 | -
Phosphoglycerate dehydrogenase | 3-Phospho-D-glycerate + NAD+ -> 3-Phosphohydroxypyruvate + H+ + NADH | cytosol | 1.1.1.95 | k141_28_187 or k141_47_311 or k141_48_87 | -
Phosphoserine transaminase | 3-Phosphohydroxypyruvate + L-Glutamate -> 2-Oxoglutarate + O-Phospho-L-serine | cytosol | 2.6.1.52 | k141_47_386 | -
Phosphoserine phosphatase (L-serine) | H2O + O-Phospho-L-serine -> Phosphate + L-Serine | cytosol | 3.1.3.3 | k141_47_552 or k141_6_37 or (k141_47_51 and k141_47_552) | -
Glycine hydroxymethyltransferase, reversible | L-Serine + 5,6,7,8-Tetrahydrofolate <-> Glycine + H2O + 5,10-Methylenetetrahydrofolate | cytosol | 2.1.2.1 | k141_48_24 or k141_6_60 | -
L-serine deaminase | L-Serine -> Ammonium + Pyruvate | cytosol | 4.3.1.15, 4.3.1.17, 4.3.1.19 | k141_43_54 or k141_47_671 | -
Phospho-L-serine phosphatase (periplasmic) | H2O + O-Phospho-L-serine -> Phosphate + L-Serine | periplasm | 3.1.3.3 | k141_13_30 | -
D-serine deaminase | D-Serine -> Ammonium + Pyruvate | cytosol | 4.3.1.18 | k141_47_671 | -
L-threonine dehydrogenase | NAD+ + L-Threonine -> L-2-Amino-3-oxobutanoate + H+ + NADH | cytosol | 1.1.1.103 | k141_47_405 | -

Subsystem: Glycine and Serine Metabolism